EMBL GEMs Corynebacterium falsenii 355 CFAL, a genome-scale metabolic model of Corynebacterium falsenii 355 CFAL: subsystems with one or two reactions
The model file names no subsystems; reactions are grouped by the subsystem or pathway that their identifiers have in BiGG, VMH, KEGG or MetaCyc, so a group may be only a fragment of its pathway.

PHAs Metabolism
- (R)-3-Hydroxydecanoyl-[acyl-carrier protein] + CoA <=> Acyl carrier protein + (R)-Hydroxydecanoyl-CoA in the cytosol. 3 Hydroxyacyl ACPCoA Transacylase, no gene assigned.
- 3-Oxodecanoyl-CoA + H+ + NADPH <=> NADP+ + (R)-Hydroxydecanoyl-CoA in the cytosol. 3R  3 Hydroxyacyl CoANADP oxidoreductase (EC 1.1.1.36), encoded by WP_048736815.1.

Aminosugars metabolism
- N-Acetyl-D-glucosamine 6-phosphate <=> N-Acetyl-D-glucosamine 1-phosphate in the cytosol. Phosphoacetylglucosamine mutase (EC 5.4.2.3), encoded by WP_048738612.1.

Nucleotide Metabolism
- AMP + Inorganic triphosphate <=> ADP + Diphosphate in the cytosol. Adenylate kinase (Inorganic triphosphate) (EC 2.7.4.3), encoded by WP_048738638.1.
- ATP + Ammonium + UTP => ADP + CTP + 2 H+ + Phosphate in the cytosol. CTP synthase  NH3 (EC 6.3.4.2), encoded by WP_048737823.1.

Murein Recycling
- Two linked disacharide tetrapeptide murein units (uncrosslinked, middle of chain) => 2 N-Acetyl-D-glucosamine(anhydrous)N-Acetylmuramyl-tetrapeptide in the periplasm. Murein lytic transglycosylase (murein4p4p) (periplasm), no gene assigned.
- N-Acetyl-D-glucosamine(anhydrous)N-Acetylmuramyl-tetrapeptide + H2O => L-alanine-D-glutamate-meso-2,6-diaminoheptanedioate-D-alanine + N-Acetyl-D-glucosamine(anhydrous)N-Acetylmuramic acid in the periplasm. N-Acetyl-D-glucosamine(anhydrous)N-Acetylmuramyl-tetrapeptide amidase (periplasm), no gene assigned.

Thiamine metabolism
- 5-amino-1-(5-phospho-D-ribosyl)imidazole + 2 H+ => 4-Amino-5-hydroxymethyl-2-methylpyrimidine + Glycolaldehyde + Phosphate in the cytosol. 4 amino 5 hydroxymethyl 2 methylpyrimidine synthetase, encoded by WP_048739104.1.

IMP Biosynthesis
- 5-amino-1-(5-phospho-D-ribosyl)imidazole + CO2 <=> 5-amino-1-(5-phospho-D-ribosyl)imidazole-4-carboxylate + H+ in the cytosol. Phosphoribosylaminoimidazole carboxylase (EC 4.1.1.21), encoded by (WP_048738529.1 and WP_048738549.1) or (WP_048738548.1 and WP_048738549.1).

Ubiquinone Biosynthesis
- 2-Demethylmenaquinone 8 + S-Adenosyl-L-methionine + H+ => S-Adenosyl-L-homocysteine + Menaquinol 8 in the cytosol. S-adenosylmethione:2-demthylmenaquinone methyltransferase (menaquinone 8), encoded by WP_048738698.1.

Glycine, serine and threonine metabolism
- Betaine aldehyde + H2O + NAD+ => Glycine betaine + 2 H+ + NADH in the cytosol. Betaine-aldehyde dehydrogenase (EC 1.2.1.8), encoded by WP_048738231.1.
- Glycine + H+ + Lipoylprotein => CO2 + S Aminomethyldihydrolipoylprotein in the cytosol. Glycine-cleavage complex (EC 1.4.4.2), encoded by WP_048737730.1.

Alternate Carbon and Nitrogen source, Amines and Polyamines Metabolism
- Betaine aldehyde + H2O + NADP+ => Glycine betaine + 2 H+ + NADPH in the cytosol. Betaine-aldehyde dehydrogenase (EC 1.2.1.8), encoded by WP_048738231.1.

Other Amino Acid Metabolism
- Choline + NAD+ => Betaine aldehyde + H+ + NADH in the cytosol. Choline dehydrogenase (EC 1.1.1.1), encoded by WP_082150214.1.

Pyrimidine metabolism
- DCMP + H+ + H2O <=> DUMP + Ammonium in the cytosol. DCMP deaminase (EC 3.5.4.12), no gene assigned.
- CTP + H+ + H2O => Ammonium + UTP in the cytosol. DCTP deaminase (EC 3.5.4.13), encoded by WP_048737041.1.

Folate biosynthesis
- Dihydroneopterin => Glycolaldehyde + 2 Amino 4 hydroxy 6 hydroxymethyl 7 8 dihydropteridine in the cytosol. Dihydroneopterin aldolase, no gene assigned.
- Chorismate + Ammonium => 4-amino-4-deoxychorismate + H2O in the cytosol. PABB (EC 2.6.1.85), encoded by WP_053087616.1.

UTP/CTP de novo Synthesis
- (S)-Dihydroorotate + Menaquinone 6 <=> Orotate + Menaquinol 6 in the cytosol. DHORD3 (EC 1.3.3.1), encoded by WP_048737928.1.

Riboflavin metabolism
- GTP + 3 H2O => Formate + 2 H+ + Diphosphate + 2 5 Diamino 6 hydroxy 4 5 phosphoribosylamino pyrimidine in the cytosol. GTP cyclohydrolase II, encoded by WP_048737341.1 or WP_048737997.1.
- H+ + H2O + 2 5 Diamino 6 hydroxy 4 5 phosphoribosylamino pyrimidine => 5-Amino-6-(5'-phosphoribosylamino)uracil + Ammonium in the cytosol. Diaminohydroxyphosphoribosylaminopyrimidine deaminase, encoded by WP_048738851.1.

Fatty acid synthesis
- Decanoyl-ACP (n-C10:0ACP) + 3 H+ + Malonyl-[acyl-carrier protein] + 2 NADPH => Acyl carrier protein + CO2 + Dodecanoyl-ACP (n-C12:0ACP) + H2O + 2 NADP+ in the cytosol. Fatty acid biosynthesis (n-C12:0), no gene assigned.

Membrane bioenergetics
- FMN + H+ + NADPH => NADP+ + Flavin mononucleotide reduced in the cytosol. FMN reductase  NADPH dependent, no gene assigned.

Central Metabolism
- Acetoacetate + Succinyl-CoA => Acetoacetyl-CoA + Succinate in the cytosol. 3-oxoacid CoA-transferase (Succinyl-CoA: acetoacetate) (EC 2.8.3.5), encoded by WP_048738469.1 and WP_082150156.1.
- Menaquinone 8 [cytosol] + Succinate [cytosol] + 2 H+ [periplasm] => Fumarate [cytosol] + 2 H+ [cytosol] + Menaquinol 8 [cytosol]. Fumarate reductase / succinate dehydrogenase (irreversible) (periplasmic, membrane potential dissipating), encoded by WP_048738747.1 and WP_048738749.1 and WP_048738750.1.

One carbon pool by folate
- 5,6,7,8-Tetrahydrofolate + S Aminomethyldihydrolipoylprotein => 5,10-Methylenetetrahydrofolate + Ammonium + Dihydrolipolprotein in the cytosol. Glycine cleavage complex (EC 2.1.2.10), encoded by WP_048737728.1.

Putative Transporters
- 4-Aminobutanoate [cytosol] + L-Glutamate [extracellular space] <=> L-Glutamate [cytosol] + 4-Aminobutanoate [extracellular space]. 4-aminobutyrate/glutamate antiport, no gene assigned.

Glycerolipid metabolism
- D-Glyceraldehyde + H2O + NAD+ => (R)-Glycerate + 2 H+ + NADH in the cytosol. D-Glyceraldehyde dehydrogenase (EC 1.2.1.3), encoded by WP_048738690.1.

Glyoxylate Metabolism
- ATP + (R)-Glycerate => 3-Phospho-D-glycerate + ADP + H+ in the cytosol. Glycerate kinase (EC 2.7.1.31), no gene assigned.

Calvin cycle/Pentose phosphate pathway
- (R)-S-Lactoylglutathione <=> Reduced glutathione + Methylglyoxal in the cytosol. Glyoxalase I; Ni-dependent (EC 4.4.1.5), no gene assigned.

Butanoate metabolism
- CO2 + H2O <=> H+ + Bicarbonate in the cytosol. HCO3 equilibration reaction (EC 4.2.1.1), encoded by WP_082150090.1 (can also be spontaneous).

Tyrosine metabolism
- 2-Hydroxyhepta-2-4-dienedioate <=> 2-Oxohept-3-ene-1,7-dioate in the cytosol. 2-hydroxyhepta-2,4-diene-1,7-dioate isomerase, encoded by WP_048737593.1 or WP_048738271.1.

Glycine, serine, alanine, and threonine metabolism
- L-Homoserine + NAD+ <=> L-Aspartate 4-semialdehyde + H+ + NADH in the cytosol. HSDx (EC 1.1.1.3), encoded by WP_048738339.1.

Channel-type facilitator
- Potassium [cytosol] + H+ [extracellular space] => H+ [cytosol] + Potassium [extracellular space]. Potassium transport out via proton antiport, encoded by WP_048738790.1 or WP_053087686.1 or WP_082150236.1.
- Nitrite [cytosol] => Nitrite [extracellular space]. Nitrite transport, extracellular, no gene assigned.

Fructose and mannose metabolism
- GTP + H+ + D-Mannose 1-phosphate => GDP-D-mannose + Diphosphate in the cytosol. Mannose 1 phosphate guanylyltransferase (EC 2.7.7.13), encoded by WP_048738532.1.

Inositol phosphate metabolism
- D-Glucose 6-phosphate => 1D-myo-Inositol 1-phosphate in the cytosol. Myo Inositol 1 phosphate synthase (EC 5.5.1.4), encoded by WP_048736637.1 or WP_048737450.1.

1 2 Propanediol Catabolism
- CoA + NAD+ + Propanal <=> H+ + NADH + Propanoyl-CoA in the cytosol. Methylmalonate-semialdehyde dehydrogenase (propanol) (EC 1.2.1.87), no gene assigned.

Sugar Metabolism
- Maltoheptaose => Maltooligosyltrehalose in the cytosol. MOTS, encoded by WP_048736757.1.
- H2O + Maltooligosyltrehalose => Maltopentaose + Trehalose in the cytosol. MOTH, encoded by WP_082149985.1.

Starch and sucrose metabolism
- Maltose + Phosphate => D-Glucose + Beta D Glucose 1 phosphate in the cytosol. Maltose phosphorylase (EC 2.4.1.8), encoded by WP_082150191.1.

Energy Metabolism
- FADH2 + 2 NAD+ + Ferredoxin (reduced form 4:2) <=> FAD + 2 NADH + Ferredoxin (oxidized form 4:2) in the cytosol. NAD:FAD oxidoreductase, no gene assigned.
- FADH2 + Ubiquinone => FAD + Ubiquinol in the cytosol. Succinate dehydrogenase cytochrome b, no gene assigned.

Nicotinate and nicotinamide metabolism
- H+ + Nicotinate + 5-Phospho-alpha-D-ribose 1-diphosphate => Nicotinate D-ribonucleotide + Diphosphate in the cytosol. NAPRTase (EC 2.4.2.11), encoded by WP_082149953.1.

Purine metabolism
- ATP + IDP => ADP + ITP in the cytosol. Nucleoside diphosphate kinase  ATPIDP (EC 2.7.4.6), encoded by WP_048736612.1.

Biomass and maintenance functions
- ATP + H2O => ADP + H+ + Phosphate in the cytosol. Nucleoside-triphosphatase (ATP) (EC 3.6.4.9), encoded by WP_048737026.1 or WP_048737913.1 or WP_048738511.1.
- ATP + H2O => ADP + H+ + Phosphate in the cytosol. ATP maintenance requirement (EC 3.6.1.15, 3.6.1.3, 3.6.1.5), spontaneous (no gene).

Nitrite metabolism
- Nitrate + Reduced thioredoxin => H2O + Nitrite + Oxidized thioredoxin in the cytosol. NTRARz, encoded by WP_048736992.1.

Photorespiration/Glyoxylate Degredation
- H+ + Oxalate => CO2 + Formate in the cytosol. Oxalate decarboxylase (EC 4.1.1.2), no gene assigned.

Gluconeogenesis
- H+ + Pyruvate + Lipoamide => CO2 + S-Acetyldihydrolipoamide in the cytosol. Pyruvate dehydrogenase (lipoamide) (EC 1.2.4.1), encoded by WP_048739078.1.
- CoA + S-Acetyldihydrolipoamide <=> Acetyl-CoA + Dihydrolipoamide in the cytosol. Pyruvate dehydrogenase (dihydrolipoamide) reversible (EC 2.3.1.12), no gene assigned.

Propanoate metabolism
- ATP + Bicarbonate + Propanoyl-CoA => ADP + H+ + (S)-Methylmalonyl-CoA + Phosphate in the cytosol. Propionyl-CoA carboxylase (EC 6.4.1.3), encoded by WP_082150125.1.

Respiration
- ATP + Diphosphate => ADP + Inorganic triphosphate in the cytosol. Polyphosphate kinase, encoded by WP_048738440.1.
- ATP + Phosphate => ADP + Diphosphate in the cytosol. Polyphosphate kinase, encoded by WP_048738440.1.

CoA Biosynthesis
- D-4'-Phosphopantothenate + ATP + L-Cysteine => N-((R)-4-Phosphopantothenoyl)-L-cysteine + AMP + H+ + Diphosphate in the cytosol. 4'-Phosphopantothenate:L-cysteine ligase (EC 6.3.2.5), encoded by WP_048738016.1.

Nucleotides
- ATP + H+ + Sulfate => Adenosine 5'-phosphosulfate + Diphosphate in the cytosol. Sulfate adenylyltransferase (EC 2.7.7.4), encoded by WP_048737669.1 and WP_048737672.1.

Cofactor Metabolism
- Isochorismate + Succinic semialdehyde => 2-Succinyl-6-hydroxy-2,4-cyclohexadiene-1-carboxylate + Pyruvate in the cytosol. SHCHCS, encoded by WP_048738701.1.
- Fe2+ + Sirohydrochlorin 2 => 2 H+ + Siroheme in the cytosol. SHCHF2, encoded by WP_053087646.1.

Alanine, aspartate and glutamate metabolism
- Pyruvate + L-Serine <=> L-Alanine + Hydroxypyruvate in the cytosol. Serine-pyruvate aminotransferase (EC 2.6.1.51), no gene assigned.

Oxidoreduction of electron transfer metabolites
- H+ + NADPH + Succinyl-CoA <=> CoA + NADP+ + Succinic semialdehyde in the cytosol. Succinyl-coA reductase (NADPH) (EC 1.2.1.76), encoded by WP_082149992.1.

Cofactor and Prosthetic Group Metabolism
- Hydrogen peroxide + Reduced thioredoxin => 2 H2O + Oxidized thioredoxin in the cytosol. Hydrogen peroxide reductase (thioredoxin) (EC 1.11.1.16), encoded by (WP_048736517.1 and WP_048737249.1) or (WP_048736517.1 and WP_048737298.1).

Tryptophan metabolism
- 2-Oxoglutarate + L-Tryptophan <=> L-Glutamate + Indolepyruvate in the cytosol. Tryptophan transaminase (EC 2.6.1.27), encoded by WP_048737563.1.

UREA CYCLE
- 2 H+ + H2O + Urea => CO2 + 2 Ammonium in the cytosol. Urease (EC 3.5.1.5), encoded by (WP_048738430.1 and WP_048738974.1 and WP_048738975.1) or (WP_048738429.1 and WP_048738430.1 and WP_048738971.1 and WP_048738972.1 and WP_048738973.1 and WP_048738974.1 and WP_048738975.1).